Pathway: Purine metabolism - Psychrobacter sp. SC65A.3
KEGG pathway psye00230
Organism: Psychrobacter sp. SC65A.3 (Prokaryotes > Bacteria > other Gammaproteobacteria > Psychrobacter)
Projected from a reference pathway through KEGG orthologs, so not all of it need apply to this organism.
Only part of this genome's gene assignments is listed here.
Class: Metabolism > Nucleotide metabolism

Reactions
- 5'-Phosphoribosyl-N-formylglycinamide => 2-(Formamido)-N1-(5'-phosphoribosyl)acetamidine. ATP + 5'-Phosphoribosyl-N-formylglycinamide + L-Glutamine + H2O <=> ADP + Orthophosphate + 2-(Formamido)-N1-(5'-phosphoribosyl)acetamidine + L-Glutamate (R04463, EC 6.3.5.3). Catalysed by phosphoribosylformylglycinamidine synthase: purL (SC65A3_02343).
- 2-(Formamido)-N1-(5'-phosphoribosyl)acetamidine => Aminoimidazole ribotide. ATP + 2-(Formamido)-N1-(5'-phosphoribosyl)acetamidine <=> ADP + Orthophosphate + Aminoimidazole ribotide (R04208, EC 6.3.3.1). Catalysed by phosphoribosylformylglycinamidine cyclo-ligase: purM (SC65A3_00672).
- Hypoxanthine => Xanthine. Hypoxanthine + NAD+ + H2O <=> Xanthine + NADH + H+ (R01768, EC 1.17.1.4). Catalysed by xanthine dehydrogenase YagR molybdenum-binding subunit: yagR (SC65A3_00722); xanthine dehydrogenase YagT iron-sulfur-binding subunit: yagT (SC65A3_00720).
- Xanthine => Urate. Xanthine + NAD+ + H2O <=> Urate + NADH + H+ (R02103, EC 1.17.1.4). Catalysed by xanthine dehydrogenase YagR molybdenum-binding subunit: yagR; xanthine dehydrogenase YagT iron-sulfur-binding subunit: yagT.
- Hypoxanthine => IMP. IMP + Diphosphate <=> Hypoxanthine + 5-Phospho-alpha-D-ribose 1-diphosphate (R01132, EC 2.4.2.8). Catalysed by hypoxanthine phosphoribosyltransferase: hpt (SC65A3_01269).
- Xanthine => Xanthosine 5'-phosphate. Xanthosine 5'-phosphate + Diphosphate <=> Xanthine + 5-Phospho-alpha-D-ribose 1-diphosphate (R02142, EC 2.4.2.8). Catalysed by hypoxanthine phosphoribosyltransferase: hpt.
- (S)-Allantoin <=> (R)(-)-Allantoin (R03925, EC 5.1.99.3). Catalysed by allantoin racemase: hyuA (SC65A3_02146).
- Urea => HCO3- + Ammonia. Urea + 2 H2O <=> HCO3- + 2 Ammonia (R13420, EC 3.5.1.5). Catalysed by urease subunit alpha: ureC1 (SC65A3_01585), ureC (SC65A3_01640); urease subunit gamma: ureA_2 (SC65A3_01642).
- ATP => AMP. ATP + H2O <=> AMP + Diphosphate (R00087, EC 3.6.1.9). Catalysed by nucleoside triphosphate diphosphatase: mazG (SC65A3_02436).
- Guanine => GMP. GMP + Diphosphate <=> Guanine + 5-Phospho-alpha-D-ribose 1-diphosphate (R01229, EC 2.4.2.8). Catalysed by hypoxanthine phosphoribosyltransferase: hpt.
- GTP => GMP. GTP + H2O <=> GMP + Diphosphate (R00426, EC 3.6.1.9). Catalysed by nucleoside triphosphate diphosphatase: mazG.
- ITP => IMP. ITP + H2O <=> IMP + Diphosphate (R00720, EC 3.6.1.66, 3.6.1.8). Catalysed by nucleoside triphosphate diphosphatase: mazG.

Modules complete in this genome
- De novo purine biosynthesis, PRPP + glutamine => IMP (M00048)
